Pathway: Nucleotide metabolism - Methanoculleus bourgensis MS2
KEGG pathway mbg01232
Organism: Methanoculleus bourgensis MS2 (Prokaryotes > Archaea > Methanobacteriota > Methanoculleus)
Derived from the reference map by orthology, which does not show that the pathway is active here.
Class: Pathway map

[Pyrimidine ribonucleotide biosynthesis, UMP => UDP/UTP,CDP/CTP (module M00052, complete in this genome)]
1. UMP <=> UDP. ATP + UMP <=> ADP + UDP (R00158, EC 2.7.4.22). Catalysed by uridylate kinase: pyrH (BN140_2326).
2. UDP <=> UTP. ATP + UDP <=> ADP + UTP (R00156, EC 2.7.4.6). Catalysed by nucleoside-diphosphate kinase: ndk (BN140_0683).
3. UTP => CTP. ATP + UTP + Ammonia <=> ADP + Orthophosphate + CTP (R00571, EC 6.3.4.2). Catalysed by CTP synthase: pyrG (BN140_0486). Alternatively: ATP + UTP + L-Glutamine + H2O <=> ADP + Orthophosphate + CTP + L-Glutamate (R00573, EC 6.3.4.2). Catalysed by CTP synthase: pyrG.
4. CTP <=> CDP. ATP + CDP <=> ADP + CTP (R00570, EC 2.7.4.6). Catalysed by nucleoside-diphosphate kinase: ndk.

[Adenine ribonucleotide biosynthesis, IMP => ADP,ATP (module M00049, complete in this genome)]
1. IMP => N6-(1,2-Dicarboxyethyl)-AMP. GTP + IMP + L-Aspartate <=> GDP + Orthophosphate + N6-(1,2-Dicarboxyethyl)-AMP (R01135, EC 6.3.4.4). Catalysed by adenylosuccinate synthase: purA (BN140_0005).
2. N6-(1,2-Dicarboxyethyl)-AMP => AMP. N6-(1,2-Dicarboxyethyl)-AMP <=> Fumarate + AMP (R01083, EC 4.3.2.2). Catalysed by adenylosuccinate lyase: purB (BN140_2368).
3. AMP <=> ADP. ATP + AMP <=> 2 ADP (R00127, EC 2.7.4.3). Catalysed by adenylate kinase: adkA (BN140_1702); adenylate kinase: BN140_0482.
4. ADP <=> ATP. ATP + NDP <=> ADP + Nucleoside triphosphate (R00331, EC 2.7.4.6). Catalysed by nucleoside-diphosphate kinase: ndk.

[Deoxyribonucleotide biosynthesis, ADP/GDP/CDP/UDP => dATP/dGTP/dCTP/dUTP (module M00053, partly present)]
1. ADP => dADP. dADP + Thioredoxin disulfide + H2O <=> Thioredoxin + ADP (R02017, EC 1.17.4.1). Catalysed by ribonucleoside-diphosphate reductase alpha chain: nrdA (BN140_0266).
2. dADP <=> dATP. ATP + dADP <=> ADP + dATP (R01137, EC 2.7.4.6). Catalysed by nucleoside-diphosphate kinase: ndk.
3. New starting compound: GDP => dGDP. dGDP + Thioredoxin disulfide + H2O <=> GDP + Thioredoxin (R02019, EC 1.17.4.1). Catalysed by ribonucleoside-diphosphate reductase alpha chain: nrdA.
4. dGDP <=> dGTP. ATP + dGDP <=> ADP + dGTP (R01857, EC 2.7.4.6). Catalysed by nucleoside-diphosphate kinase: ndk.
5. New starting compound: CDP => dCDP. dCDP + Thioredoxin disulfide + H2O <=> Thioredoxin + CDP (R02024, EC 1.17.4.1). Catalysed by ribonucleoside-diphosphate reductase alpha chain: nrdA.
6. dCDP <=> dCTP. ATP + dCDP <=> ADP + dCTP (R02326, EC 2.7.4.6). Catalysed by nucleoside-diphosphate kinase: ndk.
7. New starting compound: UDP <=> dUDP. dUDP + Thioredoxin disulfide + H2O <=> Thioredoxin + UDP (R02018, EC 1.17.4.1). Catalysed by ribonucleoside-diphosphate reductase alpha chain: nrdA.
8. dUDP <=> dUTP. ATP + dUDP <=> ADP + dUTP (R02331, EC 2.7.4.6). Catalysed by nucleoside-diphosphate kinase: ndk.

[Pyrimidine deoxyribonucleotide biosynthesis, UDP => dTTP (module M00938, partly present)]
1. UDP <=> dUDP. Reaction R02018 (nrdA), as in step 7 of module M00053.
2. dUDP <=> dUTP. Reaction R02331 (ndk), as in step 8 of module M00053.
3. dUTP => dUMP. Reaction R02100. No gene is listed for this step.
4. dUMP => dTMP. dUMP + 5,10-Methylenetetrahydrofolate <=> Dihydrofolate + dTMP (R02101, EC 2.1.1.45). Catalysed by thymidylate synthase: thyA (BN140_1652).
5. dTMP => dTDP. ATP + dTMP <=> ADP + dTDP (R02094, EC 2.7.4.9). Catalysed by dTMP kinase: tmk (BN140_0785).
6. dTDP <=> dTTP. ATP + dTDP <=> ADP + dTTP (R02093, EC 2.7.4.6). Catalysed by nucleoside-diphosphate kinase: ndk.

[Guanine ribonucleotide biosynthesis, IMP => GDP,GTP (module M00050, partly present)]
1. IMP => Xanthosine 5'-phosphate. IMP + NAD+ + H2O <=> Xanthosine 5'-phosphate + NADH + H+ (R01130, EC 1.1.1.205). Catalysed by IMP dehydrogenase: guaB (BN140_0782).
2. Xanthosine 5'-phosphate => GMP. ATP + Xanthosine 5'-phosphate + Ammonia <=> AMP + Diphosphate + GMP (R01230, EC 6.3.5.2). Catalysed by GMP synthase (glutamine-hydrolysing): guaA1 (BN140_0485), guaA3 (BN140_1071). Alternatively: ATP + Xanthosine 5'-phosphate + L-Glutamine + H2O <=> AMP + Diphosphate + GMP + L-Glutamate (R01231, EC 6.3.5.2). Catalysed by GMP synthase (glutamine-hydrolysing): guaA1, guaA3.
3. GMP <=> GDP. Reaction R00332. No gene is listed for this step.
4. GDP <=> GTP. ATP + GDP <=> ADP + GTP (R00330, EC 2.7.4.6). Catalysed by nucleoside-diphosphate kinase: ndk.

[Further reactions]
IMP => Inosine. IMP + H2O <=> Inosine + Orthophosphate (R01126, EC 3.1.3.5). Catalysed by 5'/3'-nucleotidase: surE (BN140_1323).
AMP => Adenosine. AMP + H2O <=> Adenosine + Orthophosphate (R00183, EC 3.1.3.5). Catalysed by 5'/3'-nucleotidase: surE.
GMP => Guanosine. GMP + H2O <=> Guanosine + Orthophosphate (R01227, EC 3.1.3.5). Catalysed by 5'/3'-nucleotidase: surE.
Adenine <=> AMP. AMP + Diphosphate <=> Adenine + 5-Phospho-alpha-D-ribose 1-diphosphate (R00190, EC 2.4.2.7). Catalysed by adenine phosphoribosyltransferase: apt (BN140_0542).
AMP => Adenine. AMP + Orthophosphate <=> Adenine + D-Ribose 1,5-bisphosphate (R10836, EC 2.4.2.57). Catalysed by AMP phosphorylase: deoA (BN140_1665).
Adenine => Hypoxanthine. Adenine + H2O <=> Hypoxanthine + Ammonia (R01244, EC 3.5.4.2). Catalysed by adenine deaminase: adeC (BN140_1270).
dGTP => Deoxyguanosine. dGTP + H2O <=> Deoxyguanosine + Triphosphate (R01856, EC 3.1.5.1). Catalysed by dGTPase: dgt (BN140_0407).
dGMP => Deoxyguanosine. dGMP + H2O <=> Deoxyguanosine + Orthophosphate (R01968, EC 3.1.3.5). Catalysed by 5'/3'-nucleotidase: surE.
Cytosine => Uracil. Cytosine + H2O <=> Uracil + Ammonia (R00974, EC 3.5.4.1). Catalysed by cytosine/creatinine deaminase: codA (BN140_0876).
UMP => Uridine. UMP + H2O <=> Uridine + Orthophosphate (R00963, EC 3.1.3.5). Catalysed by 5'/3'-nucleotidase: surE.
UMP => Uracil. UMP + Orthophosphate <=> Uracil + D-Ribose 1,5-bisphosphate (R10838, EC 2.4.2.57). Catalysed by AMP phosphorylase: deoA.
CMP => Cytidine. CMP + H2O <=> Cytidine + Orthophosphate (R00511, EC 3.1.3.5). Catalysed by 5'/3'-nucleotidase: surE.
Cytidine => CMP. ATP + Cytidine <=> ADP + CMP (R00513, EC 2.7.1.213). Catalysed by nucleoside kinase: pfkB (BN140_0912).
CMP <=> CDP. ATP + CMP <=> ADP + CDP (R00512, EC 2.7.4.25). Catalysed by CMP/dCMP kinase: cmk (BN140_1704).
CMP => Cytosine. CMP + Orthophosphate <=> Cytosine + D-Ribose 1,5-bisphosphate (R10837, EC 2.4.2.57). Catalysed by AMP phosphorylase: deoA.
dUMP => dUDP. ATP + dUMP <=> ADP + dUDP (R02098, EC 2.7.4.9). Catalysed by dTMP kinase: tmk.
dUMP => Deoxyuridine. dUMP + H2O <=> Deoxyuridine + Orthophosphate (R02102, EC 3.1.3.5). Catalysed by 5'/3'-nucleotidase: surE.
dCMP => Deoxycytidine. dCMP + H2O <=> Deoxycytidine + Orthophosphate (R01664, EC 3.1.3.5). Catalysed by 5'/3'-nucleotidase: surE.
dCMP <=> dCDP. ATP + dCMP <=> ADP + dCDP (R01665, EC 2.7.4.25). Catalysed by CMP/dCMP kinase: cmk.
dCTP => dUTP. dCTP + H2O <=> dUTP + Ammonia (R02325, EC 3.5.4.13). Catalysed by dCTP deaminase: dcd1 (BN140_1671), dcd3 (BN140_2337).
dTMP => Thymidine. dTMP + H2O <=> Thymidine + Orthophosphate (R01569, EC 3.1.3.5). Catalysed by 5'/3'-nucleotidase: surE.
Inosine <=> IMP. ATP + Inosine <=> ADP + IMP (R01131, EC 2.7.1.73). Catalysed by nucleoside kinase: pfkB.
Xanthosine 5'-phosphate => Xanthosine. Xanthosine 5'-phosphate + H2O <=> Xanthosine + Orthophosphate (R02719, EC 3.1.3.5). Catalysed by 5'/3'-nucleotidase: surE.
ATP => ADP. ATP + H2O <=> ADP + Orthophosphate (R00086, EC 3.6.1.15). Catalysed by nucleoside-triphosphatase: BN140_1442.
ATP => dATP. ATP + Formate <=> dATP + CO2 + H2O (R11634, EC 1.1.98.6). Catalysed by ribonucleoside-triphosphate reductase (formate): BN140_0339.
GTP => dGTP. GTP + Formate <=> dGTP + CO2 + H2O (R11633, EC 1.1.98.6). Catalysed by ribonucleoside-triphosphate reductase (formate): BN140_0339.
UTP => dUTP. UTP + Formate <=> dUTP + CO2 + H2O (R11635, EC 1.1.98.6). Catalysed by ribonucleoside-triphosphate reductase (formate): BN140_0339.
CTP => dCTP. CTP + Formate <=> dCTP + CO2 + H2O (R11636, EC 1.1.98.6). Catalysed by ribonucleoside-triphosphate reductase (formate): BN140_0339.
Guanosine <=> GMP. ATP + Guanosine <=> ADP + GMP (R01228, EC 2.7.1.73). Catalysed by nucleoside kinase: pfkB.
XTP => Xanthosine 5'-phosphate. XTP + H2O <=> Xanthosine 5'-phosphate + Diphosphate (R02720, EC 3.6.1.66). Catalysed by XTP/dITP diphosphohydrolase: BN140_1412.
dIDP <=> dITP. ATP + dIDP <=> ADP + dITP (R03530, EC 2.7.4.6). Catalysed by nucleoside-diphosphate kinase: ndk.
dITP => 2'-Deoxyinosine 5'-phosphate. dITP + H2O <=> 2'-Deoxyinosine 5'-phosphate + Diphosphate (R03531, EC 3.6.1.66). Catalysed by XTP/dITP diphosphohydrolase: BN140_1412.
2'-Deoxyinosine 5'-phosphate => Deoxyinosine. 2'-Deoxyinosine 5'-phosphate + H2O <=> Deoxyinosine + Orthophosphate (R12958, EC 3.1.3.5). Catalysed by 5'/3'-nucleotidase: surE.
IDP <=> ITP. ATP + IDP <=> ADP + ITP (R00722, EC 2.7.4.6). Catalysed by nucleoside-diphosphate kinase: ndk.
dAMP <=> dADP. ATP + dAMP <=> ADP + dADP (R01547, EC 2.7.4.3). Catalysed by adenylate kinase: adkA; adenylate kinase: BN140_0482.
dAMP => Deoxyadenosine. dAMP + H2O <=> Deoxyadenosine + Orthophosphate (R02088, EC 3.1.3.5). Catalysed by 5'/3'-nucleotidase: surE.

[Modules complete in this genome]
Adenine ribonucleotide biosynthesis, IMP => ADP,ATP (M00049)
Pyrimidine ribonucleotide biosynthesis, UMP => UDP/UTP,CDP/CTP (M00052)
